Reactions with no subsystem in Saccharomyces cerevisiae S288C
Subsystem of Results_151006_Anaerobic_0.25_iMM904_NADcorrected_1127_FTHFLm_Rintala_Anaerobic (tlawrence3/Tasmanian-Devil), a genome-scale metabolic model of Saccharomyces cerevisiae S288C. It holds 4 reactions and 5 genes.

- L Glutamate 5 semialdehyde <=> 1 Pyrroline 5 carboxylate + H2O + H in the cytosol. R_G5SADr, no gene assigned.
- 2_Oxoglutarate + H + Nicotinamide adenine dinucleotide phosphate reduced + Ammonium => L_Glutamate + H2O + Nicotinamide adenine dinucleotide phosphate in the cytosol. R_GLUDyi, encoded by GDH1 [YOR375C] or GDH3 [YAL062W].
- Dihydrolipoamide + Nicotinamide adenine dinucleotide => H + Lipoamide + Nicotinamide adenine dinucleotide reduced in the mitochondrion. R_PDHcm, encoded by KGD1 [YIL125W] and KGD2 [YDR148C] and LPD1 [YFL018C].
- ATP + Thiamin_monophosphate <=> ADP + Thiamine_diphosphate in the cytosol. R_TMPKr, no gene assigned.